Glycerophospholipid metabolism in an organism or community that the file does not name
Subsystem of LF_bin_7_pep (JianfengLiu1/Biohydrogen_GEMs_iMeta), a genome-scale metabolic model of an organism or community that the file does not name. It holds 67 reactions and 7 genes.
The model file names no subsystems; reactions are grouped by the subsystem or pathway that their identifiers have in BiGG, VMH, KEGG or MetaCyc, so a group may be only a fragment of its pathway.

- 2-Acyl-sn-glycero-3-phosphoethanolamine (n-C12:0) + ATP + Dodecanoate (n-C12:0) => AMP + Phosphatidylethanolamine (didodecanoyl, n-C12:0) + Diphosphate in the cytosol. 2-acyl-glycerophospho-ethanolamine acyltransferase (n-C12:0), encoded by LF_bin_7_GM000029 or LF_bin_7_GM000080.
- 2-Acyl-sn-glycero-3-phosphoethanolamine (n-C14:0) + ATP + Tetradecanoate (n-C14:0) => AMP + Phosphatidylethanolamine (ditetradecanoyl, n-C14:0) + Diphosphate in the cytosol. 2-acyl-glycerophospho-ethanolamine acyltransferase (n-C14:0), encoded by LF_bin_7_GM000029 or LF_bin_7_GM000080.
- 2-Acyl-sn-glycero-3-phosphoethanolamine (n-C16:0) + ATP + Hexadecanoate (n-C16:0) => AMP + Phosphatidylethanolamine (dihexadecanoyl, n-C16:0) + Diphosphate in the cytosol. 2-acyl-glycerophospho-ethanolamine acyltransferase (n-C16:0) (EC 2.3.1.40), encoded by LF_bin_7_GM000029 or LF_bin_7_GM000080.
- 2-Acyl-sn-glycero-3-phosphoethanolamine (n-C18:0) + ATP + Octadecanoate (n-C18:0) => AMP + Phosphatidylethanolamine (dioctadecanoyl, n-C18:0) + Diphosphate in the cytosol. 2-acyl-glycerophospho-ethanolamine acyltransferase (n-C18:0) (EC 2.3.1.40), encoded by LF_bin_7_GM000029 or LF_bin_7_GM000080.
- 2-Acyl-sn-glycero-3-phosphoethanolamine (n-C18:1) + ATP + Octadecenoate (n-C18:1) => AMP + Phosphatidylethanolamine (dioctadec-11-enoyl, n-C18:1) + Diphosphate in the cytosol. 2-acyl-glycerophospho-ethanolamine acyltransferase (n-C18:1), encoded by LF_bin_7_GM000029 or LF_bin_7_GM000080.
- 2-Acyl-sn-glycero-3-phosphoglycerol (n-C12:0) + ATP + Dodecanoate (n-C12:0) => AMP + Phosphatidylglycerol (didodecanoyl, n-C12:0) + Diphosphate in the cytosol. 2-acyl-glycerophospho-glycerol acyltransferase (n-C12:0), encoded by LF_bin_7_GM000029 or LF_bin_7_GM000080.
- 2-Acyl-sn-glycero-3-phosphoglycerol (n-C14:0) + ATP + Tetradecanoate (n-C14:0) => AMP + Phosphatidylglycerol (ditetradecanoyl, n-C14:0) + Diphosphate in the cytosol. 2-acyl-glycerophospho-glycerol acyltransferase (n-C14:0), encoded by LF_bin_7_GM000029 or LF_bin_7_GM000080.
- 2-Acyl-sn-glycero-3-phosphoglycerol (n-C16:0) + ATP + Hexadecanoate (n-C16:0) => AMP + Phosphatidylglycerol (dihexadecanoyl, n-C16:0) + Diphosphate in the cytosol. 2-acyl-glycerophospho-glycerol acyltransferase (n-C16:0), encoded by LF_bin_7_GM000029 or LF_bin_7_GM000080.
- 2-Acyl-sn-glycero-3-phosphoglycerol (n-C18:0) + ATP + Octadecanoate (n-C18:0) => AMP + Phosphatidylglycerol (dioctadecanoyl, n-C18:0) + Diphosphate in the cytosol. 2-acyl-glycerophospho-glycerol acyltransferase (n-C18:0), encoded by LF_bin_7_GM000029 or LF_bin_7_GM000080.
- 2-Acyl-sn-glycero-3-phosphoglycerol (n-C18:1) + ATP + Octadecenoate (n-C18:1) => AMP + Phosphatidylglycerol (dioctadec-11-enoyl, n-C18:1) + Diphosphate in the cytosol. 2-acyl-glycerophospho-glycerol acyltransferase (n-C18:1), encoded by LF_bin_7_GM000029 or LF_bin_7_GM000080.
- Dodecanoyl-ACP (n-C12:0ACP) + H+ + Phosphate => Acyl carrier protein + Dodecanoly-phosphate (n-C12:0) in the cytosol. Acyl-(acyl carrier protein):phosphate acyltransferase (C12:0), encoded by LF_bin_7_GM001276.
- Dodecanoly-phosphate (n-C12:0) + Glycerol 3-phosphate => 1-dodecanoyl-sn-glycerol 3-phosphate + H+ + Phosphate in the cytosol. Acyl-phosphate:glycerol-3-phosphate acyltransferase (C12:0), no gene assigned.
- 1-dodecanoyl-sn-glycerol 3-phosphate + Dodecanoyl-ACP (n-C12:0ACP) => Acyl carrier protein + 1,2-didodecanoyl-sn-glycerol 3-phosphate in the cytosol. 1-tetradecanoyl-sn-glycerol 3-phosphate O-acyltransferase (n-C12:0) (EC 2.3.1.51), encoded by LF_bin_7_GM001326.
- CTP + H+ + 1,2-didodecanoyl-sn-glycerol 3-phosphate => CDP-1,2-didodecanoylglycerol + Diphosphate in the cytosol. CDP-diacylglycerol synthetase (n-C12:0) (EC 2.7.7.41), encoded by LF_bin_7_GM000358 or LF_bin_7_GM000376.
- CDP-1,2-didodecanoylglycerol + Glycerol 3-phosphate => CMP + H+ + Phosphatidylglycerophosphate (didodecanoyl, n-C12:0) in the cytosol. Phosphatidylglycerol synthase (n-C12:0) (EC 2.7.8.5), encoded by LF_bin_7_GM001551.
- H+ + Phosphate + Cis-tetradec-7-enoyl-[acyl-carrier protein] (n-C14:1) => Acyl carrier protein + Tetradecanoyl-phosphate (n-C14:1) in the cytosol. Acyl-(acyl carrier protein):phosphate acyltransferase (C14:1), encoded by LF_bin_7_GM001276.
- Glycerol 3-phosphate + Tetradecanoyl-phosphate (n-C14:1) => 1-tetradec-7-enoyl-sn-glycerol 3-phosphate + H+ + Phosphate in the cytosol. Acyl-phosphate:glycerol-3-phosphate acyltransferase (C14:1), no gene assigned.
- 1-tetradec-7-enoyl-sn-glycerol 3-phosphate + Cis-tetradec-7-enoyl-[acyl-carrier protein] (n-C14:1) => Acyl carrier protein + 1,2-ditetradec-7-enoyl-sn-glycerol 3-phosphate in the cytosol. 1-tetradec-7-enoyl-sn-glycerol 3-phosphate O-acyltransferase (n-C14:1) (EC 2.3.1.51), no gene assigned.
- CTP + H+ + 1,2-ditetradec-7-enoyl-sn-glycerol 3-phosphate => CDP-1,2-ditetradec-7-enoylglycerol + Diphosphate in the cytosol. CDP-diacylglycerol synthetase (n-C14:1) (EC 2.7.7.41), encoded by LF_bin_7_GM000358.
- CDP-1,2-ditetradec-7-enoylglycerol + Glycerol 3-phosphate => CMP + H+ + Phosphatidylglycerophosphate (ditetradec-7-enoyl, n-C14:1) in the cytosol. Phosphatidylglycerol synthase (n-C14:1), encoded by LF_bin_7_GM001551.
- H+ + Cis-hexadec-9-enoyl-[acyl-carrier protein] (n-C16:1) + Phosphate => Acyl carrier protein + Hexadecanoyl-phosphate (n-C16:1) in the cytosol. Acyl-(acyl carrier protein):phosphate acyltransferase (C16:1), encoded by LF_bin_7_GM001276.
- H2O + Hexadecanoyl-phosphate (n-C16:1) => 2 H+ + Hexadecenoate (n-C16:1) + Phosphate in the cytosol. Acylphosphatase (C16:1), no gene assigned.
- 2-Acyl-sn-glycero-3-phosphoethanolamine (n-C16:1) + ATP + Hexadecenoate (n-C16:1) => AMP + Phosphatidylethanolamine (dihexadec-9enoyl, n-C16:1) + Diphosphate in the cytosol. 2-acyl-glycerophospho-ethanolamine acyltransferase (n-C16:1), encoded by LF_bin_7_GM000029 or LF_bin_7_GM000080.
- 2-Acyl-sn-glycero-3-phosphoglycerol (n-C16:1) + ATP + Hexadecenoate (n-C16:1) => AMP + Phosphatidylglycerol (dihexadec-9-enoyl, n-C16:1) + Diphosphate in the cytosol. 2-acyl-glycerophospho-glycerol acyltransferase (n-C16:1), encoded by LF_bin_7_GM000029 or LF_bin_7_GM000080.
- 1,2-Diacyl-sn-glycerol (ditetradecanoyl, n-C14:0) + ATP => ADP + H+ + 1,2-ditetradecanoyl-sn-glycerol 3-phosphate in the cytosol. Diacylglycerol kinase (n-C14:0), no gene assigned.
- CTP + H+ + 1,2-ditetradecanoyl-sn-glycerol 3-phosphate => CDP-1,2-ditetradecanoylglycerol + Diphosphate in the cytosol. CDP-diacylglycerol synthetase (n-C14:0) (EC 2.7.7.41), encoded by LF_bin_7_GM000358 or LF_bin_7_GM000376.
- CDP-1,2-ditetradecanoylglycerol + Glycerol 3-phosphate => CMP + H+ + Phosphatidylglycerophosphate (ditetradecanoyl, n-C14:0) in the cytosol. Phosphatidylglycerol synthase (n-C14:0), encoded by LF_bin_7_GM001551.
- Sn-Glycero-3-phosphoethanolamine + H2O => Ethanolamine + Glycerol 3-phosphate + H+ in the cytosol. Glycerophosphodiester phosphodiesterase (Glycerophosphoethanolamine) (EC 3.1.4.2, 3.1.4.46), no gene assigned.
- Dodecanoyl-ACP (n-C12:0ACP) + Glycerol 3-phosphate => 1-dodecanoyl-sn-glycerol 3-phosphate + Acyl carrier protein in the cytosol. Glycerol-3-phosphate acyltransferase (C12:0) (EC 2.3.1.15), encoded by LF_bin_7_GM001276.
- Glycerol 3-phosphate + Cis-hexadec-9-enoyl-[acyl-carrier protein] (n-C16:1) => 1-hexadec-9-enoyl-sn-glycerol 3-phosphate + Acyl carrier protein in the cytosol. Glycerol-3-phosphate acyltransferase (C16:1) (EC 2.3.1.15), encoded by LF_bin_7_GM001276.
- 1-hexadec-9-enoyl-sn-glycerol 3-phosphate + Cis-hexadec-9-enoyl-[acyl-carrier protein] (n-C16:1) => Acyl carrier protein + 1,2-dihexadec-9-enoyl-sn-glycerol 3-phosphate in the cytosol. 1-hexadec-7-enoyl-sn-glycerol 3-phosphate O-acyltransferase (n-C16:1) (EC 2.3.1.51), encoded by LF_bin_7_GM001326.
- CTP + H+ + 1,2-dihexadec-9-enoyl-sn-glycerol 3-phosphate => CDP-1,2-dihexadec-9-enoylglycerol + Diphosphate in the cytosol. CDP-diacylglycerol synthetase (n-C16:1) (EC 2.7.7.41), encoded by LF_bin_7_GM000358 or LF_bin_7_GM000376.
- CDP-1,2-dihexadec-9-enoylglycerol + Glycerol 3-phosphate => CMP + H+ + Phosphatidylglycerophosphate (dihexadec-9-enoyl, n-C16:1) in the cytosol. Phosphatidylglycerol synthase (n-C16:1) (EC 2.7.8.5), encoded by LF_bin_7_GM001551.
- 2-Acyl-sn-glycero-3-phosphoglycerol (n-C14:1) + H2O => Glycerophosphoglycerol + H+ + Tetradecenoate (n-C14:1) in the cytosol. Lysophospholipase L2 (2-acylglycerophosphoglycerol, n-C14:1), no gene assigned.
- Glycerophosphoglycerol + H2O => Glycerol 3-phosphate + Glycerol + H+ in the cytosol. Glycerophosphodiester phosphodiesterase (Glycerophosphoglycerol) (EC 3.1.4.46), no gene assigned.
- 2-Acyl-sn-glycero-3-phosphoethanolamine (n-C14:1) + ATP + Tetradecenoate (n-C14:1) => AMP + Phosphatidylethanolamine (ditetradec-7-enoyl, n-C14:1) + Diphosphate in the cytosol. 2-acyl-glycerophospho-ethanolamine acyltransferase (n-C14:1), encoded by LF_bin_7_GM000029 or LF_bin_7_GM000080.
- 2-Acyl-sn-glycero-3-phosphoglycerol (n-C14:1) + ATP + Tetradecenoate (n-C14:1) => AMP + Phosphatidylglycerol (ditetradec-7-enoyl, n-C14:1) + Diphosphate in the cytosol. 2-acyl-glycerophospho-glycerol acyltransferase (n-C14:1), encoded by LF_bin_7_GM000029 or LF_bin_7_GM000080.
- 2-Acyl-sn-glycero-3-phosphoglycerol (n-C16:1) + H2O => Glycerophosphoglycerol + H+ + Hexadecenoate (n-C16:1) in the cytosol. Lysophospholipase L2 (2-acylglycerophosphoglycerol, n-C16:1), no gene assigned.
- H2O + Phosphatidylglycerophosphate (didodecanoyl, n-C12:0) => Phosphatidylglycerol (didodecanoyl, n-C12:0) + Phosphate in the periplasm. Phosphatidylglycerol phosphate phosphatase (periplasm, n-C14:0) (EC 3.1.3.27), no gene assigned.
- H2O + Phosphatidylglycerol (didodecanoyl, n-C12:0) => 2-Acyl-sn-glycero-3-phosphoglycerol (n-C12:0) + Dodecanoate (n-C12:0) + H+ in the periplasm. Phospholipase A1 (phosphatidylglycerol, n-C12:0) (periplasm), no gene assigned.
- H2O + Phosphatidylglycerol (didodecanoyl, n-C12:0) => 1-Acyl-sn-glycero-3-phosphoglycerol (n-C12:0) + Dodecanoate (n-C12:0) + H+ in the periplasm. Phospholipase A2 (phosphatidylglycerol, n-C12:0) (periplasm), no gene assigned.
- 1-Acyl-sn-glycero-3-phosphoglycerol (n-C12:0) + H2O => Dodecanoate (n-C12:0) + Glycerophosphoglycerol + H+ in the periplasm. Lysophospholipase L1 (2-acylglycerophosphoglycerol, n-C12:0) (periplasm), no gene assigned.
- H2O + Phosphatidylglycerophosphate (ditetradecanoyl, n-C14:0) => Phosphatidylglycerol (ditetradecanoyl, n-C14:0) + Phosphate in the periplasm. Phosphatidylglycerol phosphate phosphatase (periplasm, n-C14:0), no gene assigned.
- 2 Phosphatidylglycerol (ditetradecanoyl, n-C14:0) <=> Cardiolipin (tetratetradecanoyl, n-C14:0) + Glycerol in the periplasm. Cardiolipin synthase (periplasmic, n-C14:0), no gene assigned.
- Cardiolipin (tetratetradecanoyl, n-C14:0) + H2O => H+ + 1,2-ditetradecanoyl-sn-glycerol 3-phosphate + Phosphatidylglycerol (ditetradecanoyl, n-C14:0) in the periplasm. Cardiolipin hydrolase (periplasm, n-C14:0), no gene assigned.
- H2O + 1,2-ditetradecanoyl-sn-glycerol 3-phosphate => 1,2-Diacyl-sn-glycerol (ditetradecanoyl, n-C14:0) + Phosphate in the periplasm. Phosphatidate phosphatase (periplasmic, n-C14:0), no gene assigned.
- H2O + Phosphatidylglycerol (ditetradecanoyl, n-C14:0) => 2-Acyl-sn-glycero-3-phosphoglycerol (n-C14:0) + H+ + Tetradecanoate (n-C14:0) in the periplasm. Phospholipase A1 (phosphatidylglycerol, n-C14:0) (periplasm), no gene assigned.
- H2O + Phosphatidylglycerophosphate (ditetradec-7-enoyl, n-C14:1) => Phosphatidylglycerol (ditetradec-7-enoyl, n-C14:1) + Phosphate in the periplasm. Phosphatidylglycerol phosphate phosphatase (periplasm, n-C14:1), no gene assigned.
- H2O + Phosphatidylglycerol (ditetradec-7-enoyl, n-C14:1) => 2-Acyl-sn-glycero-3-phosphoglycerol (n-C14:1) + H+ + Tetradecenoate (n-C14:1) in the periplasm. Phospholipase A1 (phosphatidylglycerol, n-C14:1) (periplasm), no gene assigned.
- H2O + Phosphatidylglycerophosphate (dihexadec-9-enoyl, n-C16:1) => Phosphatidylglycerol (dihexadec-9-enoyl, n-C16:1) + Phosphate in the periplasm. Phosphatidylglycerol phosphate phosphatase (periplasm, n-C16:1) (EC 3.1.3.27), no gene assigned.
- H2O + Phosphatidylglycerol (dihexadec-9-enoyl, n-C16:1) => 2-Acyl-sn-glycero-3-phosphoglycerol (n-C16:1) + H+ + Hexadecenoate (n-C16:1) in the periplasm. Phospholipase A1 (phosphatidylglycerol, n-C16:1) (periplasm), no gene assigned.
- H2O + Phosphatidylethanolamine (didodecanoyl, n-C12:0) => 2-Acyl-sn-glycero-3-phosphoethanolamine (n-C12:0) + Dodecanoate (n-C12:0) + H+ in the periplasm. Phospholipase A1 (phosphatidylethanolamine, n-C12:0) (periplasm), no gene assigned.
- H2O + Phosphatidylethanolamine (ditetradecanoyl, n-C14:0) => 2-Acyl-sn-glycero-3-phosphoethanolamine (n-C14:0) + H+ + Tetradecanoate (n-C14:0) in the periplasm. Phospholipase A1 (phosphatidylethanolamine, n-C14:0) (periplasm), no gene assigned.
- H2O + Phosphatidylethanolamine (ditetradec-7-enoyl, n-C14:1) => 2-Acyl-sn-glycero-3-phosphoethanolamine (n-C14:1) + H+ + Tetradecenoate (n-C14:1) in the periplasm. Phospholipase A1 (phosphatidylethanolamine, n-C14:1) (periplasm), no gene assigned.
- H2O + Phosphatidylethanolamine (dihexadecanoyl, n-C16:0) => 2-Acyl-sn-glycero-3-phosphoethanolamine (n-C16:0) + H+ + Hexadecanoate (n-C16:0) in the periplasm. Phospholipase A1 (phosphatidylethanolamine, n-C16:0) (periplasm) (EC 3.1.1.32), no gene assigned.
- H2O + Phosphatidylethanolamine (dihexadec-9enoyl, n-C16:1) => 2-Acyl-sn-glycero-3-phosphoethanolamine (n-C16:1) + H+ + Hexadecenoate (n-C16:1) in the periplasm. Phospholipase A1 (phosphatidylethanolamine, n-C16:1) (periplasm), no gene assigned.
- H2O + Phosphatidylethanolamine (dioctadecanoyl, n-C18:0) => 2-Acyl-sn-glycero-3-phosphoethanolamine (n-C18:0) + H+ + Octadecanoate (n-C18:0) in the periplasm. Phospholipase A1 (phosphatidylethanolamine, n-C18:0) (periplasm) (EC 3.1.1.32), no gene assigned.
- H2O + Phosphatidylethanolamine (dioctadec-11-enoyl, n-C18:1) => 2-Acyl-sn-glycero-3-phosphoethanolamine (n-C18:1) + H+ + Octadecenoate (n-C18:1) in the periplasm. Phospholipase A1 (phosphatidylethanolamine, n-C18:1) (periplasm), no gene assigned.
- H2O + Phosphatidylglycerol (dihexadecanoyl, n-C16:0) => 2-Acyl-sn-glycero-3-phosphoglycerol (n-C16:0) + H+ + Hexadecanoate (n-C16:0) in the periplasm. Phospholipase A1 (phosphatidylglycerol, n-C16:0) (periplasm), no gene assigned.
- H2O + Phosphatidylglycerol (dioctadecanoyl, n-C18:0) => 2-Acyl-sn-glycero-3-phosphoglycerol (n-C18:0) + H+ + Octadecanoate (n-C18:0) in the periplasm. Phospholipase A1 (phosphatidylglycerol, n-C18:0) (periplasm), no gene assigned.
- H2O + Phosphatidylglycerol (dioctadec-11-enoyl, n-C18:1) => 2-Acyl-sn-glycero-3-phosphoglycerol (n-C18:1) + H+ + Octadecenoate (n-C18:1) in the periplasm. Phospholipase A1 (phosphatidylglycerol, n-C18:1) (periplasm), no gene assigned.
- H2O + 1,2-didodecanoyl-sn-glycerol 3-phosphate => 1-dodecanoyl-sn-glycerol 3-phosphate + Dodecanoate (n-C12:0) + H+ in the periplasm. Phospholipase A2 (phosphatidate, n-C12:0) (periplasm) (EC 3.1.1.4), no gene assigned.
- 1-dodecanoyl-sn-glycerol 3-phosphate + H2O => Dodecanoate (n-C12:0) + Glycerol 3-phosphate + H+ in the periplasm. Lysophospholipase L1 (2-acylglycerophosphotidate, n-C12:0) (periplasm) (EC 3.1.1.5), no gene assigned.
- H2O + 1,2-ditetradec-7-enoyl-sn-glycerol 3-phosphate => 1-tetradec-7-enoyl-sn-glycerol 3-phosphate + H+ + Tetradecenoate (n-C14:1) in the periplasm. Phospholipase A2 (phosphatidate, n-C14:1) (periplasm) (EC 3.1.1.4), no gene assigned.
- 1-tetradec-7-enoyl-sn-glycerol 3-phosphate + H2O => Glycerol 3-phosphate + H+ + Tetradecenoate (n-C14:1) in the periplasm. Lysophospholipase L1 (2-acylglycerophosphotidate, n-C14:1) (periplasm) (EC 3.1.1.5), no gene assigned.
- H2O + 1,2-dihexadec-9-enoyl-sn-glycerol 3-phosphate => 1-hexadec-9-enoyl-sn-glycerol 3-phosphate + H+ + Hexadecenoate (n-C16:1) in the periplasm. Phospholipase A2 (phosphatidate, n-C16:1) (periplasm), no gene assigned.
- 1-hexadec-9-enoyl-sn-glycerol 3-phosphate + H2O => Glycerol 3-phosphate + H+ + Hexadecenoate (n-C16:1) in the periplasm. Lysophospholipase L1 (2-acylglycerophosphotidate, n-C16:1) (periplasm), no gene assigned.

Genes: LF_bin_7_GM000029, LF_bin_7_GM000080, LF_bin_7_GM001276, LF_bin_7_GM001326, LF_bin_7_GM000358, LF_bin_7_GM000376, LF_bin_7_GM001551